One subsystem of AGORA2 Staphylococcus aureus A5948, a genome-scale metabolic model of Staphylococcus aureus A5948, version 2.01: 158 reactions and 23 genes.

reaction | equation | compartment | EC | gene rule | PMID
anteisoheptadecanoyl-UDP-glucosyltransferase (monoglucosyl) | 1,2-Dianteisoheptadecanoyl-sn-glycerol + UDPglucose <=> H+ + Monoglucosyl-1,2 dianteisoheptadecanoylglycerol + UDP | cytosol | - | SAGG_RS13850 | -
anteisoheptadecanoyl-UDP-glucosyltransferase (diglucosyl) | Monoglucosyl-1,2 dianteisoheptadecanoylglycerol + UDPglucose <=> Diglucosyl-1,2 dianteisoheptadecanoylglycerol + H+ + UDP | cytosol | - | SAGG_RS13850 | -
14-methyl-hexa-decanoyl-ACP[acyl-carrier-protein] transferase | 14-methyl-hexa-decanoyl-ACP + CoA <=> acyl carrier protein + fa12coa,Anteiso-C17:0 CoA Anteisoheptadecanoyl-CoA | cytosol | 2.3.1.180 | SAGG_RS16205 | -
2-methylbutanoyl-CoA[acyl-carrier-protein] transferase | 2-methylbutanoyl-CoA(4-) + acyl carrier protein <=> 2-methylbutanoyl-ACP,2-methylbutyryl-ACP + CoA | cytosol | 2.3.1.180 | SAGG_RS16205 | -
12-methyl-tetra-decanoyl-ACP[acyl-carrier-protein] transferase | 12-methyl-tetra-decanoyl-ACP + CoA <=> acyl carrier protein + fa4coa,Anteiso-C15:0 CoA Anteisopentadecanoyl-CoA | cytosol | 2.3.1.180 | SAGG_RS16205 | -
2-methylpropionyl-CoA[acyl-carrier-protein] transferase | acyl carrier protein + isobutyryl-CoA(4-) <=> 2-methylpropionyl-ACP,isobutyryl-ACP + CoA | cytosol | 2.3.1.180 | SAGG_RS16205 | -
14-methyl-pentadecanoyl-ACP[acyl-carrier-protein] transferase | 14-methyl-pentadecanoyl-ACP + CoA <=> acyl carrier protein + fa6coa,Iso-C16:0 CoA Isohexadecanoyl-CoA | cytosol | 2.3.1.180 | SAGG_RS16205 | -
15-methyl-hexa-decanoyl-ACP[acyl-carrier-protein] transferase | 15-methyl-hexa-decanoyl-ACP + CoA <=> acyl carrier protein + fa11coa, Iso-C17:0 CoA Isoheptadecanoyl-CoA | cytosol | 2.3.1.180 | SAGG_RS16205 | -
13-methyl-tetra-decanoyl-ACP[acyl-carrier-protein] transferase | 13-methyl-tetra-decanoyl-ACP + CoA <=> acyl carrier protein + fa3coa,Iso-C15:0 CoA Isopentadecanoyl-CoA | cytosol | 2.3.1.180 | SAGG_RS16205 | -
12-methyl-tridecanoyl-ACP[acyl-carrier-protein] transferase | 12-methyl-tridecanoyl-ACP + CoA <=> acyl carrier protein + fa1coa,Iso-C14:0 CoA Isotetradecanoyl-CoA | cytosol | 2.3.1.180 | SAGG_RS16205 | -
3-methylbutanoyl-CoA[acyl-carrier-protein] transferase | acyl carrier protein + Isovaleryl-CoA <=> 3-methylbutanoyl-ACP,isovaleryl-ACP + CoA | cytosol | 2.3.1.180 | SAGG_RS16205 | -
hexadecanoyl-ACP[acyl-carrier-protein] transferase | CoA + Palmitoyl-ACP (n-C16:0ACP) <=> acyl carrier protein + Palmitoyl-CoA (n-C16:0CoA) | cytosol | 2.3.1.180 | SAGG_RS16205 | -
stearyl-ACP[acyl-carrier-protein] transferase | CoA + Octadecanoyl-ACP (n-C18:0ACP) <=> acyl carrier protein + Stearoyl-CoA (n-C18:0CoA) | cytosol | 2.3.1.180 | SAGG_RS16205 | -
tetradecanoyl-ACP[acyl-carrier-protein] transferase | CoA + Myristoyl-ACP (n-C14:0ACP) <=> acyl carrier protein + Tetradecanoyl-CoA (n-C14:0CoA) | cytosol | 2.3.1.180 | SAGG_RS16205 | -
myristoyl-1-acylglycerol-3-phosphate O-acyltransferase | 1-tetradecanoyl-sn-glycerol 3-phosphate + Tetradecanoyl-CoA (n-C14:0CoA) => CoA + 1,2-ditetradecanoyl-sn-glycerol 3-phosphate | cytosol | 2.3.1.51 | SAGG_RS08215 | -
CDP-diacylglycerol synthetase (n-C14:0) | CTP + H+ + 1,2-ditetradecanoyl-sn-glycerol 3-phosphate => CDP-1,2-ditetradecanoylglycerol + Diphosphate | cytosol | 2.7.7.41 | SAGG_RS16365 | -
Phosphatidylglycerol synthase (n-C14:0) | CDP-1,2-ditetradecanoylglycerol + Glycerol 3-phosphate => CMP + H+ + Phosphatidylglycerophosphate (ditetradecanoyl, n-C14:0) | cytosol | 2.7.8.5 | SAGG_RS16475 | -
stearoyl-1-acylglycerol-3-phosphate O-acyltransferase | 1-octadecanoyl-sn-glycerol 3-phosphate + Stearoyl-CoA (n-C18:0CoA) => CoA + 1,2-dioctadecanoyl-sn-glycerol 3-phosphate | cytosol | 2.3.1.51 | SAGG_RS08215 | -
CDP-diacylglycerol synthetase (n-C18:0) | CTP + H+ + 1,2-dioctadecanoyl-sn-glycerol 3-phosphate => CDP-1,2-dioctadecanoylglycerol + Diphosphate | cytosol | 2.7.7.41 | SAGG_RS16365 | -
Phosphatidylglycerol synthase (n-C18:0) | CDP-1,2-dioctadecanoylglycerol + Glycerol 3-phosphate => CMP + H+ + Phosphatidylglycerophosphate (dioctadecanoyl, n-C18:0) | cytosol | 2.7.8.5 | SAGG_RS16475 | -
phosphatidylglycerol phosphate phosphatase (n-C18:0) | H2O + Phosphatidylglycerophosphate (dioctadecanoyl, n-C18:0) => Phosphatidylglycerol (dioctadecanoyl, n-C18:0) + phosphate | cytosol | 3.1.3.27 | - | -
stearoyl-cardiolipin synthase | 2 Phosphatidylglycerol (dioctadecanoyl, n-C18:0) <=> cardiolipin (tetraoctadecanoyl, n-C18:0) + Glycerol | cytosol | 2.7.8.- | SAGG_RS19530 or SAGG_RS12285 | -
myristoyl-cardiolipin synthase | 2 Phosphatidylglycerol (ditetradecanoyl, n-C14:0) <=> cardiolipin (tetratetradecanoyl, n-C14:0) + Glycerol | cytosol | 2.7.8.- | SAGG_RS19530 or SAGG_RS12285 | -
palmitoyl-cardiolipin synthase | 2 Phosphatidylglycerol (dihexadecanoyl, n-C16:0) <=> cardiolipin (tetrahexadecanoyl, n-C16:0) + Glycerol | cytosol | 2.7.8.- | SAGG_RS12285 or SAGG_RS19530 | -
anteisopentadecanoyl-cardiolipin synthase | 2 Phosphatidylglycerol (12-methyl-tetradecanoyl, anteiso-C15) <=> cardiolipin (12-methyl-tetradecanoyl, anteiso-C15) + Glycerol | cytosol | 2.7.8.- | SAGG_RS12285 or SAGG_RS19530 | -
anteisoheptadecanoyl-cardiolipin synthase | 2 Phosphatidylglycerol (14-methyl-hexadecanoyl, anteiso-C17) <=> cardiolipin (14-methyl-hexadecanoyl, anteiso-C17) + Glycerol | cytosol | 2.7.8.- | SAGG_RS12285 or SAGG_RS19530 | -
isotetradecanoyl-cardiolipin synthase | 2 Phosphatidylglycerol (12-methyltridecanoyl, iso-C14) <=> cardiolipin (12-methyl-tridecanoyl, iso-C14) + Glycerol | cytosol | 2.7.8.- | SAGG_RS19530 or SAGG_RS12285 | -
isopentadecanoyl-cardiolipin synthase | 2 Phosphatidylglycerol (13-methyltetradecanoyl, iso-C15) <=> cardiolipin (13-methyl-tetradecanoyl, iso-C15) + Glycerol | cytosol | 2.7.8.- | SAGG_RS19530 or SAGG_RS12285 | -
isohexadecanoyl-cardiolipin synthase | 2 Phosphatidylglycerol (14-methylpentadecanoyl, iso-C16) <=> cardiolipin (14-methyl-pentadecanoyl, iso-C16) + Glycerol | cytosol | 2.7.8.- | SAGG_RS12285 or SAGG_RS19530 | -
isoheptadecanoyl-cardiolipin synthase | 2 Phosphatidylglycerol (15-methyl-hexadecanoyl, iso-C17) <=> cardiolipin (15-methyl-hexadecanoyl, iso-C17) + Glycerol | cytosol | 2.7.8.- | SAGG_RS12285 or SAGG_RS19530 | -
Glycerol Kinase | ATP + Glycerol => ADP + Glycerol 3-phosphate + H+ | cytosol | 2.7.1.30 | SAGG_RS16555 | -
glycerol-3-phosphate acyltransferase (C12:0) | Dodecanoyl-ACP (n-C12:0ACP) + Glycerol 3-phosphate => 1-acyl-sn-glycerol 3-phosphate(2-) + acyl carrier protein | cytosol | 2.3.1.15 | SAGG_RS16200 and SAGG_RS12450 | -
1-tetradecanoyl-sn-glycerol 3-phosphate O-acyltransferase (n-C12:0) | 1-acyl-sn-glycerol 3-phosphate(2-) + Dodecanoyl-ACP (n-C12:0ACP) => acyl carrier protein + 1,2-didodecanoyl-sn-glycerol 3-phosphate | cytosol | 2.3.1.51 | SAGG_RS08215 | -
CDP-diacylglycerol synthetase (n-C12:0) | CTP + H+ + 1,2-didodecanoyl-sn-glycerol 3-phosphate => CDP-1,2-didodecanoylglycerol + Diphosphate | cytosol | 2.7.7.41 | SAGG_RS16365 | -
Phosphatidylglycerol synthase (n-C12:0) | CDP-1,2-didodecanoylglycerol + Glycerol 3-phosphate => CMP + H+ + Phosphatidylglycerophosphate (didodecanoyl, n-C12:0) | cytosol | 2.7.8.5 | SAGG_RS16475 | -
Lysophospholipase L1 (2-acylglycerophosphotidate, n-C12:0) | 1-acyl-sn-glycerol 3-phosphate(2-) + H2O => laurate + Glycerol 3-phosphate + H+ | cytosol | 3.1.1.5 | SAGG_RS16565 or SAGG_RS08115 | -
glycerol-3-phosphate acyltransferase (C14:0) | Glycerol 3-phosphate + Myristoyl-ACP (n-C14:0ACP) => 1-tetradecanoyl-sn-glycerol 3-phosphate + acyl carrier protein | cytosol | 2.3.1.15 | SAGG_RS16200 and SAGG_RS12450 | -
1-tetradecanoyl-sn-glycerol 3-phosphate O-acyltransferase (n-C14:0) | 1-tetradecanoyl-sn-glycerol 3-phosphate + Myristoyl-ACP (n-C14:0ACP) => acyl carrier protein + 1,2-ditetradecanoyl-sn-glycerol 3-phosphate | cytosol | 2.3.1.51 | SAGG_RS08215 | -
Lysophospholipase L1 (2-acylglycerophosphotidate, n-C14:0) | 1-tetradecanoyl-sn-glycerol 3-phosphate + H2O => Glycerol 3-phosphate + H+ + tetradecanoate (n-C14:0) | cytosol | 3.1.1.5 | SAGG_RS16565 or SAGG_RS08115 | -
glycerol-3-phosphate acyltransferase (C14:1) | Glycerol 3-phosphate + cis-tetradec-7-enoyl-[acyl-carrier protein] (n-C14:1) => 1-tetradec-7-enoyl-sn-glycerol 3-phosphate + acyl carrier protein | cytosol | 2.3.1.15 | SAGG_RS16200 and SAGG_RS12450 | -
1-tetradec-7-enoyl-sn-glycerol 3-phosphate O-acyltransferase (n-C14:1) | 1-tetradec-7-enoyl-sn-glycerol 3-phosphate + cis-tetradec-7-enoyl-[acyl-carrier protein] (n-C14:1) => acyl carrier protein + 1,2-ditetradec-7-enoyl-sn-glycerol 3-phosphate | cytosol | 2.3.1.51 | SAGG_RS08215 | -
CDP-diacylglycerol synthetase (n-C14:1) | CTP + H+ + 1,2-ditetradec-7-enoyl-sn-glycerol 3-phosphate => CDP-1,2-ditetradec-7-enoylglycerol + Diphosphate | cytosol | 2.7.7.41 | SAGG_RS16365 | -
Phosphatidylglycerol synthase (n-C14:1) | CDP-1,2-ditetradec-7-enoylglycerol + Glycerol 3-phosphate => CMP + H+ + Phosphatidylglycerophosphate (ditetradec-7-enoyl, n-C14:1) | cytosol | 2.7.8.5 | SAGG_RS16475 | -
Lysophospholipase L1 (2-acylglycerophosphotidate, n-C14:1) | 1-tetradec-7-enoyl-sn-glycerol 3-phosphate + H2O => Glycerol 3-phosphate + H+ + tetradecenoate (n-C14:1) | cytosol | 3.1.1.5 | SAGG_RS16565 or SAGG_RS08115 | -
glycerol-3-phosphate acyltransferase (C16:0) | Glycerol 3-phosphate + Palmitoyl-ACP (n-C16:0ACP) => 1-hexadecanoyl-sn-glycerol 3-phosphate + acyl carrier protein | cytosol | 2.3.1.15 | SAGG_RS12450 and SAGG_RS16200 | -
palmitoyl-1-acylglycerol-3-phosphate O-acyltransferase | 1-hexadecanoyl-sn-glycerol 3-phosphate + Palmitoyl-CoA (n-C16:0CoA) => CoA + 1,2-dihexadecanoyl-sn-glycerol 3-phosphate | cytosol | 2.3.1.51 | SAGG_RS08215 | -
CDP-diacylglycerol synthetase (n-C16:0) | CTP + H+ + 1,2-dihexadecanoyl-sn-glycerol 3-phosphate => CDP-1,2-dihexadecanoylglycerol + Diphosphate | cytosol | 2.7.7.41 | SAGG_RS16365 | -
Phosphatidylglycerol synthase (n-C16:0) | CDP-1,2-dihexadecanoylglycerol + Glycerol 3-phosphate => CMP + H+ + Phosphatidylglycerophosphate (dihexadecanoyl, n-C16:0) | cytosol | 2.7.8.5 | SAGG_RS16475 | -
1-hexadecanoyl-sn-glycerol 3-phosphate O-acyltransferase (n-C16:0) | 1-hexadecanoyl-sn-glycerol 3-phosphate + Palmitoyl-ACP (n-C16:0ACP) => acyl carrier protein + 1,2-dihexadecanoyl-sn-glycerol 3-phosphate | cytosol | 2.3.1.51 | SAGG_RS08215 | -
Lysophospholipase L1 (2-acylglycerophosphotidate, n-C16:0) | 1-hexadecanoyl-sn-glycerol 3-phosphate + H2O => Glycerol 3-phosphate + H+ + Hexadecanoate (n-C16:0) | cytosol | 3.1.1.5 | SAGG_RS08115 or SAGG_RS16565 | -
glycerol-3-phosphate acyltransferase (C16:1) | Glycerol 3-phosphate + cis-hexadec-9-enoyl-[acyl-carrier protein] (n-C16:1) => 1-hexadec-9-enoyl-sn-glycerol 3-phosphate + acyl carrier protein | cytosol | 2.3.1.15 | SAGG_RS12450 and SAGG_RS16200 | -
1-hexadec-7-enoyl-sn-glycerol 3-phosphate O-acyltransferase (n-C16:1) | 1-hexadec-9-enoyl-sn-glycerol 3-phosphate + cis-hexadec-9-enoyl-[acyl-carrier protein] (n-C16:1) => acyl carrier protein + 1,2-dihexadec-9-enoyl-sn-glycerol 3-phosphate | cytosol | 2.3.1.51 | SAGG_RS08215 | -
CDP-diacylglycerol synthetase (n-C16:1) | CTP + H+ + 1,2-dihexadec-9-enoyl-sn-glycerol 3-phosphate => CDP-1,2-dihexadec-9-enoylglycerol + Diphosphate | cytosol | 2.7.7.41 | SAGG_RS16365 | -
Phosphatidylglycerol synthase (n-C16:1) | CDP-1,2-dihexadec-9-enoylglycerol + Glycerol 3-phosphate => CMP + H+ + Phosphatidylglycerophosphate (dihexadec-9-enoyl, n-C16:1) | cytosol | 2.7.8.5 | SAGG_RS16475 | -
Lysophospholipase L1 (2-acylglycerophosphotidate, n-C16:1) | 1-hexadec-9-enoyl-sn-glycerol 3-phosphate + H2O => Glycerol 3-phosphate + H+ + Hexadecenoate (n-C16:1) | cytosol | 3.1.1.5 | SAGG_RS08115 or SAGG_RS16565 | -
glycerol-3-phosphate acyltransferase (C18:0) | Glycerol 3-phosphate + Octadecanoyl-ACP (n-C18:0ACP) => 1-octadecanoyl-sn-glycerol 3-phosphate + acyl carrier protein | cytosol | 2.3.1.15 | SAGG_RS12450 and SAGG_RS16200 | -
1-octadecanoyl-sn-glycerol 3-phosphate O-acyltransferase (n-C18:0) | 1-octadecanoyl-sn-glycerol 3-phosphate + Octadecanoyl-ACP (n-C18:0ACP) => acyl carrier protein + 1,2-dioctadecanoyl-sn-glycerol 3-phosphate | cytosol | 2.3.1.51 | SAGG_RS08215 | -
Lysophospholipase L1 (2-acylglycerophosphotidate, n-C18:0) | 1-octadecanoyl-sn-glycerol 3-phosphate + H2O => Glycerol 3-phosphate + H+ + octadecanoate (n-C18:0) | cytosol | 3.1.1.5 | SAGG_RS16565 or SAGG_RS08115 | -
glycerol-3-phosphate acyltransferase (C18:1) | Glycerol 3-phosphate + cis-octadec-11-enoyl-[acyl-carrier protein] (n-C18:1) => 1-octadec-11-enoyl-sn-glycerol 3-phosphate + acyl carrier protein | cytosol | 2.3.1.15 | SAGG_RS12450 and SAGG_RS16200 | -
1-octadec-7-enoyl-sn-glycerol 3-phosphate O-acyltransferase (n-C18:1) | 1-octadec-11-enoyl-sn-glycerol 3-phosphate + cis-octadec-11-enoyl-[acyl-carrier protein] (n-C18:1) => acyl carrier protein + 1,2-dioctadec-11-enoyl-sn-glycerol 3-phosphate | cytosol | 2.3.1.51 | SAGG_RS08215 | -
CDP-diacylglycerol synthetase (n-C18:1) | CTP + H+ + 1,2-dioctadec-11-enoyl-sn-glycerol 3-phosphate => CDP-1,2-dioctadec-11-enoylglycerol + Diphosphate | cytosol | 2.7.7.41 | SAGG_RS16365 | -
Phosphatidylglycerol synthase (n-C18:1) | CDP-1,2-dioctadec-11-enoylglycerol + Glycerol 3-phosphate => CMP + H+ + Phosphatidylglycerophosphate (dioctadec-11-enoyl, n-C18:1) | cytosol | 2.7.8.5 | SAGG_RS16475 | -
Lysophospholipase L1 (2-acylglycerophosphotidate, n-C18:1) | 1-octadec-11-enoyl-sn-glycerol 3-phosphate + H2O => Glycerol 3-phosphate + H+ + octadecenoate (n-C18:1) | cytosol | 3.1.1.5 | SAGG_RS08115 or SAGG_RS16565 | -
anteisopentadecanoyl-glycerol-3-phosphate O-acyltransferase | fa4coa,Anteiso-C15:0 CoA Anteisopentadecanoyl-CoA + Glycerol 3-phosphate + H+ => 1-anteisopentadecanoyl-sn-glycerol 3-phosphate (12-methyl-tetradecanoyl, anteiso-C15) + CoA | cytosol | 2.3.1.15 | SAGG_RS16200 and SAGG_RS12450 | -
anteisopentadecanoyl-1-acylglycerol-3-phosphate O-acyltransferase | 1-anteisopentadecanoyl-sn-glycerol 3-phosphate (12-methyl-tetradecanoyl, anteiso-C15) + fa4coa,Anteiso-C15:0 CoA Anteisopentadecanoyl-CoA => CoA + H+ + 1,2-dianteisopentadecanoyl-sn-glycerol 3-phosphate (12-methyl-tetradecanoyl, anteiso-C15) | cytosol | 2.3.1.51 | SAGG_RS08215 | -
anteisopentadecanoyl-phosphatidate cytidylyltransferase | CTP + H+ + 1,2-dianteisopentadecanoyl-sn-glycerol 3-phosphate (12-methyl-tetradecanoyl, anteiso-C15) => CDP-1,2-dianteisopentadecanoylglycerol (12-methyl-tetradecanoyl, anteiso-C15) + Diphosphate | cytosol | 2.7.7.41 | SAGG_RS16365 | -
anteisopentadecanoyl-CDPdiacylglycerolsn-glycerol-3-phosphate 3-phosphatidyltransferase | CDP-1,2-dianteisopentadecanoylglycerol (12-methyl-tetradecanoyl, anteiso-C15) + Glycerol 3-phosphate => CMP + H+ + Phosphatidylglycerophosphate (12-methyl-tetradecanoyl, anteiso-C15) | cytosol | 2.7.8.5 | SAGG_RS16475 | -
anteisoheptadecanoyl-glycerol-3-phosphate O-acyltransferase | fa12coa,Anteiso-C17:0 CoA Anteisoheptadecanoyl-CoA + Glycerol 3-phosphate => 1-anteisoheptadecanoyl-sn-glycerol 3-phosphate (14-methyl-hexadecanoyl, anteiso-C17) + CoA | cytosol | 2.3.1.15 | SAGG_RS12450 and SAGG_RS16200 | -
anteisoheptadecanoyl-1-acylglycerol-3-phosphate O-acyltransferase | 1-anteisoheptadecanoyl-sn-glycerol 3-phosphate (14-methyl-hexadecanoyl, anteiso-C17) + fa12coa,Anteiso-C17:0 CoA Anteisoheptadecanoyl-CoA => CoA + 1,2-dianteisoheptadecanoyl-sn-glycerol 3-phosphate (14-methyl-hexadecanoyl, anteiso-C17) | cytosol | 2.3.1.51 | SAGG_RS08215 | -
anteisoheptadecanoyl-phosphatidate cytidylyltransferase | CTP + H+ + 1,2-dianteisoheptadecanoyl-sn-glycerol 3-phosphate (14-methyl-hexadecanoyl, anteiso-C17) => CDP-1,2-dianteisoheptadecanoylglycerol (14-methyl-hexadecanoyl, anteiso-C17) + Diphosphate | cytosol | 2.7.7.41 | SAGG_RS16365 | -
anteisoheptadecanoyl-CDPdiacylglycerolsn-glycerol-3-phosphate 3-phosphatidyltransferase | CDP-1,2-dianteisoheptadecanoylglycerol (14-methyl-hexadecanoyl, anteiso-C17) + Glycerol 3-phosphate => CMP + H+ + Phosphatidylglycerophosphate (14-methyl-hexadecanoyl, anteiso-C17) | cytosol | 2.7.8.5 | SAGG_RS16475 | -
anteisoheptadecanoyl-Phosphatidylglycerophosphate phosphohydrolase | H2O + Phosphatidylglycerophosphate (14-methyl-hexadecanoyl, anteiso-C17) => Phosphatidylglycerol (14-methyl-hexadecanoyl, anteiso-C17) + phosphate | cytosol | 3.1.3.27 | - | -
anteisoheptadecanoyl-CDPdiacylglycerol-serine O-phosphatidyltransferase | CDP-1,2-dianteisoheptadecanoylglycerol (14-methyl-hexadecanoyl, anteiso-C17) + L-serine => CMP + H+ + Phosphatidylserine (14-methyl-hexadecanoyl, anteiso-C17) | cytosol | 2.7.8.8 | - | -
anteisoheptadecanoyl-phosphatidylserine decarboxylase | H+ + Phosphatidylserine (14-methyl-hexadecanoyl, anteiso-C17) => CO2 + Phosphatidylethanolamine (14-methyl-hexadecanoyl, anteiso-C17) | cytosol | 4.1.1.65 | - | -
isotetradecanoyl-glycerol-3-phosphate O-acyltransferase | Glycerol 3-phosphate + H+ + fa1coa,Iso-C14:0 CoA Isotetradecanoyl-CoA => 1-isotetradecanoyl-sn-glycerol 3-phosphate (12-methyl-tridecanoyl, iso-C14) + CoA | cytosol | 2.3.1.15 | SAGG_RS16200 and SAGG_RS12450 | -
isotetradecanoyl-1-acylglycerol-3-phosphate O-acyltransferase | 1-isotetradecanoyl-sn-glycerol 3-phosphate (12-methyl-tridecanoyl, iso-C14) + fa1coa,Iso-C14:0 CoA Isotetradecanoyl-CoA => CoA + H+ + 1,2-diisotetradecanoyl-sn-glycerol 3-phosphate (12-methyl-tridecanoyl, iso-C14) | cytosol | 2.3.1.51 | SAGG_RS08215 | -
isotetradecanoyl-phosphatidate cytidylyltransferase | CTP + H+ + 1,2-diisotetradecanoyl-sn-glycerol 3-phosphate (12-methyl-tridecanoyl, iso-C14) => CDP-1,2-diisotetradecanoylglycerol (12-methyl-tridecanoyl, iso-C14) + Diphosphate | cytosol | 2.7.7.41 | SAGG_RS16365 | -
isotetradecanoyl-CDPdiacylglycerolsn-glycerol-3-phosphate 3-phosphatidyltransferase | CDP-1,2-diisotetradecanoylglycerol (12-methyl-tridecanoyl, iso-C14) + Glycerol 3-phosphate => CMP + H+ + Phosphatidylglycerophosphate (12-methyltridecanoyl, iso-C14) | cytosol | 2.7.8.5 | SAGG_RS16475 | -
isopentadecanoyl-glycerol-3-phosphate O-acyltransferase | Glycerol 3-phosphate + H+ + fa3coa,Iso-C15:0 CoA Isopentadecanoyl-CoA => 1-isopentadecanoyl-sn-glycerol 3-phosphate (13-methyl-tetradecanoyl, iso-C15) + CoA | cytosol | 2.3.1.15 | SAGG_RS16200 and SAGG_RS12450 | -
isopentadecanoyl-1-acylglycerol-3-phosphate O-acyltransferase | 1-isopentadecanoyl-sn-glycerol 3-phosphate (13-methyl-tetradecanoyl, iso-C15) + fa3coa,Iso-C15:0 CoA Isopentadecanoyl-CoA => CoA + H+ + 1,2-diisopentadecanoyl-sn-glycerol 3-phosphate (13-methyl-tetradecanoyl, iso-C15) | cytosol | 2.3.1.51 | SAGG_RS08215 | -
isopentadecanoyl-phosphatidate cytidylyltransferase | CTP + H+ + 1,2-diisopentadecanoyl-sn-glycerol 3-phosphate (13-methyl-tetradecanoyl, iso-C15) => CDP-1,2-diisopentadecanoylglycerol (13-methyl-tetradecanoyl, iso-C15) + Diphosphate | cytosol | 2.7.7.41 | SAGG_RS16365 | -
isopentadecanoyl-CDPdiacylglycerolsn-glycerol-3-phosphate 3-phosphatidyltransferase | CDP-1,2-diisopentadecanoylglycerol (13-methyl-tetradecanoyl, iso-C15) + Glycerol 3-phosphate => CMP + H+ + Phosphatidylglycerophosphate (13-methyltetradecanoyl, iso-C15) | cytosol | 2.7.8.5 | SAGG_RS16475 | -
isohexadecanoyl-glycerol-3-phosphate O-acyltransferase | Glycerol 3-phosphate + H+ + fa6coa,Iso-C16:0 CoA Isohexadecanoyl-CoA => 1-isohexadecanoyl-sn-glycerol 3-phosphate (14-methyl-pentadecanoyl, iso-C16) + CoA | cytosol | 2.3.1.15 | SAGG_RS16200 and SAGG_RS12450 | -
isohexadecanoyl-1-acylglycerol-3-phosphate O-acyltransferase | 1-isohexadecanoyl-sn-glycerol 3-phosphate (14-methyl-pentadecanoyl, iso-C16) + fa6coa,Iso-C16:0 CoA Isohexadecanoyl-CoA => CoA + H+ + 1,2-diisohexadecanoyl-sn-glycerol 3-phosphate (14-methyl-pentadecanoyl, iso-C16) | cytosol | 2.3.1.51 | SAGG_RS08215 | -
isohexadecanoyl-phosphatidate cytidylyltransferase | CTP + H+ + 1,2-diisohexadecanoyl-sn-glycerol 3-phosphate (14-methyl-pentadecanoyl, iso-C16) => CDP-1,2-diisohexadecanoylglycerol (14-methyl-pentadecanoyl, iso-C16) + Diphosphate | cytosol | 2.7.7.41 | SAGG_RS16365 | -
isohexadecanoyl-CDPdiacylglycerolsn-glycerol-3-phosphate 3-phosphatidyltransferase | CDP-1,2-diisohexadecanoylglycerol (14-methyl-pentadecanoyl, iso-C16) + Glycerol 3-phosphate => CMP + H+ + Phosphatidylglycerophosphate (14-methylpentadecanoyl, iso-C16) | cytosol | 2.7.8.5 | SAGG_RS16475 | -
isoheptadecanoyl-glycerol-3-phosphate O-acyltransferase | Glycerol 3-phosphate + fa11coa, Iso-C17:0 CoA Isoheptadecanoyl-CoA => 1-isoheptadecanoyl-sn-glycerol 3-phosphate (15-methyl-hexadecanoyl, iso-C17) + CoA | cytosol | 2.3.1.15 | SAGG_RS12450 and SAGG_RS16200 | -
isoheptadecanoyl-1-acylglycerol-3-phosphate O-acyltransferase | 1-isoheptadecanoyl-sn-glycerol 3-phosphate (15-methyl-hexadecanoyl, iso-C17) + fa11coa, Iso-C17:0 CoA Isoheptadecanoyl-CoA => CoA + 1,2-diisoheptadecanoyl-sn-glycerol 3-phosphate (15-methyl-hexadecanoyl, iso-C17) | cytosol | 2.3.1.51 | SAGG_RS08215 | -
isoheptadecanoyl-phosphatidate cytidylyltransferase | CTP + H+ + 1,2-diisoheptadecanoyl-sn-glycerol 3-phosphate (15-methyl-hexadecanoyl, iso-C17) => CDP-1,2-diisoheptadecanoylglycerol (15-methyl-hexadecanoyl, iso-C17) + Diphosphate | cytosol | 2.7.7.41 | SAGG_RS16365 | -
isoheptadecanoyl-CDPdiacylglycerolsn-glycerol-3-phosphate 3-phosphatidyltransferase | CDP-1,2-diisoheptadecanoylglycerol (15-methyl-hexadecanoyl, iso-C17) + Glycerol 3-phosphate => CMP + H+ + Phosphatidylglycerophosphate (15-methyl-hexadecanoyl, iso-C17) | cytosol | 2.7.8.5 | SAGG_RS16475 | -
isoheptadecanoyl-Phosphatidylglycerophosphate phosphohydrolase | H2O + Phosphatidylglycerophosphate (15-methyl-hexadecanoyl, iso-C17) => Phosphatidylglycerol (15-methyl-hexadecanoyl, iso-C17) + phosphate | cytosol | 3.1.3.27 | - | -
isoheptadecanoyl-CDPdiacylglycerol-serine O-phosphatidyltransferase | CDP-1,2-diisoheptadecanoylglycerol (15-methyl-hexadecanoyl, iso-C17) + L-serine => CMP + H+ + Phosphatidylserine (15-methyl-hexadecanoyl, iso-C17) | cytosol | 2.7.8.8 | - | -
isoheptadecanoyl-phosphatidylserine decarboxylase | H+ + Phosphatidylserine (15-methyl-hexadecanoyl, iso-C17) => CO2 + Phosphatidylethanolamine (15-methyl-hexadecanoyl, iso-C17) | cytosol | 4.1.1.65 | - | -
glycerol-3-phosphate cytidylyltransferase | CTP + Glycerol 3-phosphate + H+ => CDPglycerol + Diphosphate | cytosol | 2.7.7.39 | SAGG_RS17815 | -
Glycerol-3-Phosphate Dehydrogenase (NAD) | Glycerol 3-phosphate + NAD+ <=> Dihydroxyacetone phosphate + H+ + NADH | cytosol | 1.1.1.94 | SAGG_RS09365 | -
Alkaline Phosphatase | Dihydroxyacetone phosphate + H2O => glycerone + phosphate | cytosol | 3.1.3.1 | SAGG_RS11595 | -
glycerol-3-phosphate dehydrogenase (NADP) | Glycerol 3-phosphate + NADP+ => Dihydroxyacetone phosphate + H+ + NADPH | cytosol | 1.1.1.94 | SAGG_RS09365 | -
glycerol-3-phosphate dehydrogenase (ubiquinone-8) | Glycerol 3-phosphate + Ubiquinone-8 => Dihydroxyacetone phosphate + Ubiquinol-8 | cytosol | 1.1.99.5 | SAGG_RS16560 | -
glycerol-3-phosphate dehydrogenase (menaquinone-8) | Glycerol 3-phosphate + Menaquinone 8 => Dihydroxyacetone phosphate + Menaquinol 8 | cytosol | 1.1.99.5 | SAGG_RS16560 | -
glycerol-3-phosphate dehydrogenase (demethylmenaquinone-8) | 2-Demethylmenaquinone 8 + Glycerol 3-phosphate => 2-Demethylmenaquinol 8 + Dihydroxyacetone phosphate | cytosol | 1.1.99.5 | SAGG_RS16560 | -
glycerol 3 phosphate dehydrogenase FAD irreversible | FAD + Glycerol 3-phosphate => Dihydroxyacetone phosphate + FADH2 | cytosol | - | SAGG_RS16560 | -
Phosphatidylserine syntase (n-C18:0) | CDP-1,2-dioctadecanoylglycerol + L-serine => CMP + H+ + phosphatidylserine (dioctadecanoyl, n-C18:0) | cytosol | 2.7.8.8 | - | -
Phosphatidylserine decarboxylase (n-C18:0) | H+ + phosphatidylserine (dioctadecanoyl, n-C18:0) => CO2 + phosphatidylethanolamine (dioctadecanoyl, n-C18:0) | cytosol | 4.1.1.65 | - | -
anteisopentadecanoyl-UDP-glucosyltransferase (monoglucosyl) | 1,2-Dianteisopentadecanoyl-sn-glycerol + UDPglucose <=> H+ + Monoglucosyl-1,2 dianteisopentadecanoylglycerol + UDP | cytosol | - | SAGG_RS13850 | -
anteisopentadecanoyl-UDP-glucosyltransferase (diglucosyl) | Monoglucosyl-1,2 dianteisopentadecanoylglycerol + UDPglucose <=> Diglucosyl-1,2 dianteisopentadecanoylglycerol + H+ + UDP | cytosol | - | SAGG_RS13850 | -
apolipoprotein N acyl transferase | Acetyl-CoA + H2O + 2,3,4,5-Tetrahydrodipicolinate <=> N Acetyl L 2 amino 6 oxopimelate + CoA | cytosol | 2.3.1.- | 553567.3.1500.peg | -
6-carboxyhexanoate-CoA ligase | ATP + CoA + Pimelate => AMP + Pimeloyl-CoA + Diphosphate | cytosol | 6.2.1.14 | - | -
diacylglycerol kinase (n-C12:0) | 1,2-Diacyl-sn-glycerol (didodecanoyl, n-C12:0) + ATP => ADP + H+ + 1,2-didodecanoyl-sn-glycerol 3-phosphate | cytosol | 2.7.1.107 | SAGG_RS06925 | -
diacylglycerol kinase (n-C14:0) | 1,2-Diacyl-sn-glycerol (ditetradecanoyl, n-C14:0) + ATP => ADP + H+ + 1,2-ditetradecanoyl-sn-glycerol 3-phosphate | cytosol | 2.7.1.107 | SAGG_RS06925 | -
diacylglycerol kinase (n-C14:1) | 1,2-Diacyl-sn-glycerol (ditetradec-7-enoyl, n-C14:1) + ATP => ADP + H+ + 1,2-ditetradec-7-enoyl-sn-glycerol 3-phosphate | cytosol | 2.7.1.107 | SAGG_RS06925 | -
diacylglycerol kinase (n-C16:0) | 1,2-Diacyl-sn-glycerol (dihexadecanoyl, n-C16:0) + ATP => ADP + H+ + 1,2-dihexadecanoyl-sn-glycerol 3-phosphate | cytosol | 2.7.1.107 | SAGG_RS06925 | -
diacylglycerol kinase (n-C16:1) | 1,2-Diacyl-sn-glycerol (dihexadec-9-enoyl, n-C16:1) + ATP => ADP + H+ + 1,2-dihexadec-9-enoyl-sn-glycerol 3-phosphate | cytosol | 2.7.1.107 | SAGG_RS06925 | -
diacylglycerol kinase (n-C18:0) | 1,2-Diacyl-sn-glycerol (dioctadecanoyl, n-C18:0) + ATP => ADP + H+ + 1,2-dioctadecanoyl-sn-glycerol 3-phosphate | cytosol | 2.7.1.107 | SAGG_RS06925 | -
diacylglycerol kinase (n-C18:1) | 1,2-Diacyl-sn-glycerol (dioctadec-11-enoyl, n-C18:1) + ATP => ADP + H+ + 1,2-dioctadec-11-enoyl-sn-glycerol 3-phosphate | cytosol | 2.7.1.107 | SAGG_RS06925 | -
Glycerophosphodiester Phosphodiesterase (Glycerophosphocholine) | sn-Glycero-3-phosphocholine + H2O => Choline + Glycerol 3-phosphate + H+ | cytosol | 3.1.4.2, 3.1.4.46 | (SAGG_RS19285 or SAGG_RS13350) or (SAGG_RS14130 or SAGG_RS08245 or SAGG_RS12010) | -
anteisoheptadecanoyl-Diacylglycerol kinase | 1,2-Dianteisoheptadecanoyl-sn-glycerol + ATP => ADP + H+ + 1,2-dianteisoheptadecanoyl-sn-glycerol 3-phosphate (14-methyl-hexadecanoyl, anteiso-C17) | cytosol | 2.7.1.107 | SAGG_RS06925 | -
anteisopentadecanoyl-Diacylglycerol kinase | 1,2-Dianteisopentadecanoyl-sn-glycerol + ATP => ADP + H+ + 1,2-dianteisopentadecanoyl-sn-glycerol 3-phosphate (12-methyl-tetradecanoyl, anteiso-C15) | cytosol | 2.7.1.107 | SAGG_RS06925 | -
isoheptadecanoyl-Diacylglycerol kinase | 1,2-Diisoheptadecanoyl-sn-glycerol + ATP => ADP + H+ + 1,2-diisoheptadecanoyl-sn-glycerol 3-phosphate (15-methyl-hexadecanoyl, iso-C17) | cytosol | 2.7.1.107 | SAGG_RS06925 | -
isohexadecanoyl-Diacylglycerol kinase | 1,2-Diisohexadecanoyl-sn-glycerol + ATP => ADP + H+ + 1,2-diisohexadecanoyl-sn-glycerol 3-phosphate (14-methyl-pentadecanoyl, iso-C16) | cytosol | 2.7.1.107 | SAGG_RS06925 | -
isopentadecanoyl-Diacylglycerol kinase | 1,2-Diisopentadecanoyl-sn-glycerol + ATP => ADP + H+ + 1,2-diisopentadecanoyl-sn-glycerol 3-phosphate (13-methyl-tetradecanoyl, iso-C15) | cytosol | 2.7.1.107 | SAGG_RS06925 | -
isotetradecanoyl-Diacylglycerol kinase | 1,2-Diisotetradecanoyl-sn-glycerol + ATP => ADP + H+ + 1,2-diisotetradecanoyl-sn-glycerol 3-phosphate (12-methyl-tridecanoyl, iso-C14) | cytosol | 2.7.1.107 | SAGG_RS06925 | -
Lysophospholipase L1 (2-acylglycerophosphoethanolamine, n-C12:0) | 1-Acyl-sn-glycero-3-phosphoethanolamine (n-C12:0) + H2O => laurate + sn-Glycero-3-phosphoethanolamine + H+ | cytosol | 3.1.1.5 | SAGG_RS08115 or SAGG_RS16565 | -
Glycerophosphodiester phosphodiesterase (Glycerophosphoethanolamine) | sn-Glycero-3-phosphoethanolamine + H2O => Ethanolamine + Glycerol 3-phosphate + H+ | cytosol | 3.1.4.46 | (SAGG_RS19285 or SAGG_RS13350) or (SAGG_RS14130 or SAGG_RS12010 or SAGG_RS08245) | -
Lysophospholipase L1 (2-acylglycerophosphoethanolamine, n-C14:0) | 1-Acyl-sn-glycero-3-phosphoethanolamine (n-C14:0) + H2O => sn-Glycero-3-phosphoethanolamine + H+ + tetradecanoate (n-C14:0) | cytosol | 3.1.1.5 | SAGG_RS08115 or SAGG_RS16565 | -
Lysophospholipase L1 (2-acylglycerophosphoethanolamine, n-C14:1) | 1-Acyl-sn-glycero-3-phosphoethanolamine (n-C14:1) + H2O => sn-Glycero-3-phosphoethanolamine + H+ + tetradecenoate (n-C14:1) | cytosol | 3.1.1.5 | SAGG_RS08115 or SAGG_RS16565 | -
Lysophospholipase L1 (2-acylglycerophosphoethanolamine, n-C16:0) | 1-Acyl-sn-glycero-3-phosphoethanolamine (n-C16:0) + H2O => sn-Glycero-3-phosphoethanolamine + H+ + Hexadecanoate (n-C16:0) | cytosol | 3.1.1.5 | SAGG_RS16565 or SAGG_RS08115 | -
Lysophospholipase L1 (2-acylglycerophosphoethanolamine, n-C16:1) | 1-Acyl-sn-glycero-3-phosphoethanolamine (n-C16:1) + H2O => sn-Glycero-3-phosphoethanolamine + H+ + Hexadecenoate (n-C16:1) | cytosol | 3.1.1.5 | SAGG_RS08115 or SAGG_RS16565 | -
Lysophospholipase L1 (2-acylglycerophosphoethanolamine, n-C18:0) | 1-Acyl-sn-glycero-3-phosphoethanolamine (n-C18:0) + H2O => sn-Glycero-3-phosphoethanolamine + H+ + octadecanoate (n-C18:0) | cytosol | 3.1.1.5 | SAGG_RS08115 or SAGG_RS16565 | -
Lysophospholipase L1 (2-acylglycerophosphoethanolamine, n-C18:1) | 1-Acyl-sn-glycero-3-phosphoethanolamine (n-C18:1) + H2O => sn-Glycero-3-phosphoethanolamine + H+ + octadecenoate (n-C18:1) | cytosol | 3.1.1.5 | SAGG_RS16565 or SAGG_RS08115 | -
Lysophospholipase L1 (2-acylglycerophosphoglycerol, n-C12:0) | 1-Acyl-sn-glycero-3-phosphoglycerol (n-C12:0) + H2O => laurate + Glycerophosphoglycerol + H+ | cytosol | 3.1.1.5 | SAGG_RS08115 or SAGG_RS16565 | -
Glycerophosphodiester phosphodiesterase (Glycerophosphoglycerol) | Glycerophosphoglycerol + H2O => Glycerol 3-phosphate + Glycerol + H+ | cytosol | 3.1.4.46 | (SAGG_RS19285 or SAGG_RS13350) or (SAGG_RS12010 or SAGG_RS08245 or SAGG_RS14130) | -
Lysophospholipase L1 (2-acylglycerophosphoglycerol, n-C14:0) | 1-Acyl-sn-glycero-3-phosphoglycerol (n-C14:0) + H2O => Glycerophosphoglycerol + H+ + tetradecanoate (n-C14:0) | cytosol | 3.1.1.5 | SAGG_RS08115 or SAGG_RS16565 | -
Lysophospholipase L1 (2-acylglycerophosphoglycerol, n-C14:1) | 1-Acyl-sn-glycero-3-phosphoglycerol (n-C14:1) + H2O => Glycerophosphoglycerol + H+ + tetradecenoate (n-C14:1) | cytosol | 3.1.1.5 | SAGG_RS16565 or SAGG_RS08115 | -
Lysophospholipase L1 (2-acylglycerophosphoglycerol, n-C16:0) | 1-Acyl-sn-glycero-3-phosphoglycerol (n-C16:0) + H2O => Glycerophosphoglycerol + H+ + Hexadecanoate (n-C16:0) | cytosol | 3.1.1.5 | SAGG_RS08115 or SAGG_RS16565 | -
Lysophospholipase L1 (2-acylglycerophosphoglycerol, n-C16:1) | 1-Acyl-sn-glycero-3-phosphoglycerol (n-C16:1) + H2O => Glycerophosphoglycerol + H+ + Hexadecenoate (n-C16:1) | cytosol | 3.1.1.5 | SAGG_RS08115 or SAGG_RS16565 | -
Lysophospholipase L1 (2-acylglycerophosphoglycerol, n-C18:0) | 1-Acyl-sn-glycero-3-phosphoglycerol (n-C18:0) + H2O => Glycerophosphoglycerol + H+ + octadecanoate (n-C18:0) | cytosol | 3.1.1.5 | SAGG_RS08115 or SAGG_RS16565 | -
Lysophospholipase L1 (2-acylglycerophosphoglycerol, n-C18:1) | 1-Acyl-sn-glycero-3-phosphoglycerol (n-C18:1) + H2O => Glycerophosphoglycerol + H+ + octadecenoate (n-C18:1) | cytosol | 3.1.1.5 | SAGG_RS08115 or SAGG_RS16565 | -
Lysophospholipase L2 (2-acylglycerophosphotidate, n-C12:0) | 2-dodecanoyl-sn-glycerol 3-phosphate + H2O => laurate + Glycerol 3-phosphate + 2 H+ | cytosol | 3.1.1.5 | SAGG_RS16565 or SAGG_RS08115 | -
Lysophospholipase L2 (2-acylglycerophosphotidate, n-C14:0) | 2-tetradecanoyl-sn-glycerol 3-phosphate + H2O => Glycerol 3-phosphate + 2 H+ + tetradecanoate (n-C14:0) | cytosol | 3.1.1.5 | SAGG_RS16565 or SAGG_RS08115 | -
Lysophospholipase L2 (2-acylglycerophosphotidate, n-C14:1) | 2-tetradec-7-enoyl-sn-glycerol 3-phosphate + H2O => Glycerol 3-phosphate + 2 H+ + tetradecenoate (n-C14:1) | cytosol | 3.1.1.5 | SAGG_RS08115 or SAGG_RS16565 | -
Lysophospholipase L2 (2-acylglycerophosphotidate, n-C16:0) | 2-hexadecanoyl-sn-glycerol 3-phosphate + H2O => Glycerol 3-phosphate + 2 H+ + Hexadecanoate (n-C16:0) | cytosol | 3.1.1.5 | SAGG_RS08115 or SAGG_RS16565 | -
Lysophospholipase L2 (2-acylglycerophosphotidate, n-C16:1) | 2-hexadec-9-enoyl-sn-glycerol 3-phosphate + H2O => Glycerol 3-phosphate + 2 H+ + Hexadecenoate (n-C16:1) | cytosol | 3.1.1.5 | SAGG_RS08115 or SAGG_RS16565 | -
Lysophospholipase L2 (2-acylglycerophosphotidate, n-C18:0) | 2-octadecanoyl-sn-glycerol 3-phosphate + H2O => Glycerol 3-phosphate + 2 H+ + octadecanoate (n-C18:0) | cytosol | 3.1.1.5 | SAGG_RS16565 or SAGG_RS08115 | -
Lysophospholipase L2 (2-acylglycerophosphotidate, n-C18:1) | 2-octadec-11-enoyl-sn-glycerol 3-phosphate + H2O => Glycerol 3-phosphate + 2 H+ + octadecenoate (n-C18:1) | cytosol | 3.1.1.5 | SAGG_RS16565 or SAGG_RS08115 | -
Lysophospholipase L2 (2-acylglycerophosphoethanolamine, n-C12:0) | 2-Acyl-sn-glycero-3-phosphoethanolamine (n-C12:0) + H2O => laurate + sn-Glycero-3-phosphoethanolamine + H+ | cytosol | 3.1.1.5 | SAGG_RS08115 or SAGG_RS16565 | -
Lysophospholipase L2 (2-acylglycerophosphoethanolamine, n-C14:0) | 2-Acyl-sn-glycero-3-phosphoethanolamine (n-C14:0) + H2O => sn-Glycero-3-phosphoethanolamine + H+ + tetradecanoate (n-C14:0) | cytosol | 3.1.1.5 | SAGG_RS08115 or SAGG_RS16565 | -
Lysophospholipase L2 (2-acylglycerophosphoethanolamine, n-C14:1) | 2-Acyl-sn-glycero-3-phosphoethanolamine (n-C14:1) + H2O => sn-Glycero-3-phosphoethanolamine + H+ + tetradecenoate (n-C14:1) | cytosol | 3.1.1.5 | SAGG_RS16565 or SAGG_RS08115 | -
Lysophospholipase L2 (2-acylglycerophosphoethanolamine, n-C16:0) | 2-Acyl-sn-glycero-3-phosphoethanolamine (n-C16:0) + H2O => sn-Glycero-3-phosphoethanolamine + H+ + Hexadecanoate (n-C16:0) | cytosol | 3.1.1.5 | SAGG_RS16565 or SAGG_RS08115 | -
Lysophospholipase L2 (2-acylglycerophosphoethanolamine, n-C16:1) | 2-Acyl-sn-glycero-3-phosphoethanolamine (n-C16:1) + H2O => sn-Glycero-3-phosphoethanolamine + H+ + Hexadecenoate (n-C16:1) | cytosol | 3.1.1.5 | SAGG_RS16565 or SAGG_RS08115 | -
Lysophospholipase L2 (2-acylglycerophosphoethanolamine, n-C18:0) | 2-Acyl-sn-glycero-3-phosphoethanolamine (n-C18:0) + H2O => sn-Glycero-3-phosphoethanolamine + H+ + octadecanoate (n-C18:0) | cytosol | 3.1.1.5 | SAGG_RS16565 or SAGG_RS08115 | -
Lysophospholipase L2 (2-acylglycerophosphoethanolamine, n-C18:1) | 2-Acyl-sn-glycero-3-phosphoethanolamine (n-C18:1) + H2O => sn-Glycero-3-phosphoethanolamine + H+ + octadecenoate (n-C18:1) | cytosol | 3.1.1.5 | SAGG_RS16565 or SAGG_RS08115 | -
Lysophospholipase L2 (2-acylglycerophosphoglycerol, n-C12:0) | 2-Acyl-sn-glycero-3-phosphoglycerol (n-C12:0) + H2O => laurate + Glycerophosphoglycerol + H+ | cytosol | 3.1.1.5 | SAGG_RS08115 or SAGG_RS16565 | -
Lysophospholipase L2 (2-acylglycerophosphoglycerol, n-C14:0) | 2-Acyl-sn-glycero-3-phosphoglycerol (n-C14:0) + H2O => Glycerophosphoglycerol + H+ + tetradecanoate (n-C14:0) | cytosol | 3.1.1.5 | SAGG_RS16565 or SAGG_RS08115 | -
Lysophospholipase L2 (2-acylglycerophosphoglycerol, n-C14:1) | 2-Acyl-sn-glycero-3-phosphoglycerol (n-C14:1) + H2O => Glycerophosphoglycerol + H+ + tetradecenoate (n-C14:1) | cytosol | 3.1.1.5 | SAGG_RS08115 or SAGG_RS16565 | -
Lysophospholipase L2 (2-acylglycerophosphoglycerol, n-C16:0) | 2-Acyl-sn-glycero-3-phosphoglycerol (n-C16:0) + H2O => Glycerophosphoglycerol + H+ + Hexadecanoate (n-C16:0) | cytosol | 3.1.1.5 | SAGG_RS16565 or SAGG_RS08115 | -
Lysophospholipase L2 (2-acylglycerophosphoglycerol, n-C16:1) | 2-Acyl-sn-glycero-3-phosphoglycerol (n-C16:1) + H2O => Glycerophosphoglycerol + H+ + Hexadecenoate (n-C16:1) | cytosol | 3.1.1.5 | SAGG_RS08115 or SAGG_RS16565 | -
Lysophospholipase L2 (2-acylglycerophosphoglycerol, n-C18:0) | 2-Acyl-sn-glycero-3-phosphoglycerol (n-C18:0) + H2O => Glycerophosphoglycerol + H+ + octadecanoate (n-C18:0) | cytosol | 3.1.1.5 | SAGG_RS08115 or SAGG_RS16565 | -
Lysophospholipase L2 (2-acylglycerophosphoglycerol, n-C18:1) | 2-Acyl-sn-glycero-3-phosphoglycerol (n-C18:1) + H2O => Glycerophosphoglycerol + H+ + octadecenoate (n-C18:1) | cytosol | 3.1.1.5 | SAGG_RS16565 or SAGG_RS08115 | -

Genes: SAGG_RS16205, SAGG_RS08215, SAGG_RS13850, SAGG_RS11595, 553567.3.1500.peg, SAGG_RS19530, SAGG_RS12285, SAGG_RS06925, SAGG_RS16365, SAGG_RS16200, SAGG_RS12450, SAGG_RS17815, SAGG_RS09365, SAGG_RS16560, SAGG_RS16555, SAGG_RS19285, SAGG_RS13350, SAGG_RS14130, SAGG_RS08245, SAGG_RS12010, SAGG_RS16565, SAGG_RS08115, SAGG_RS16475

Subsystem: Glycerophospholipid metabolism